Reactions with no subsystem in Staphylococcus aureus subsp. aureus MSSA476 (part 3 of 5)
Subsystem of Staphylococcus aureus subsp. aureus MSSA476 SEED model (ModelSEED/ProjectNotebooks), a genome-scale metabolic model of Staphylococcus aureus subsp. aureus MSSA476. It holds 577 reactions and 356 genes.

reaction | equation | compartment | EC | gene rule | PMID
Protein synthesis (B. subtilis) | 0.4928 L-Glutamate + 0.7723 Glycine + 0.5051 L-Alanine + 0.6114 L-Lysine + 0.2801 L-Aspartate + 0.3653 L-Arginine + 0.4928 L-Glutamine + 0.4091 L-Serine + 0.2145 L-Methionine + 0.1028 L-Tryptophan + 0.3329 L-Phenylalanine + 0.2097 L-Tyrosine + 0.1073 L-Cysteine + 0.6555 L-Leucine + 0.1546 L-Histidine + 0.3041 L-Proline + 0.2801 L-Asparagine + 0.5807 L-Valine + 0.3526 L-Threonine + 0.5107 L-Isoleucine <-> Protein | cytosol | - | (peg.469 and peg.2100 and peg.2101 and peg.2102 and peg.2103 and peg.1806 and peg.1807 and peg.2100 and peg.2101 and peg.2102 and peg.2100 and peg.2101 and peg.2102 and peg.2103 and peg.2104 and peg.2105 and peg.2106 and peg.2107 and peg.2108 and peg.2109 and peg.2110 and peg.2111 and peg.2112 and peg.2113 and peg.2114 and peg.2115 and peg.2116 and peg.2117 and peg.2100 and peg.2101 and peg.2102 and peg.2103 and peg.2104 and peg.2105 and peg.2106 and peg.2107 and peg.480 and peg.482 and peg.333 and peg.335 and peg.2100 and peg.2101 and peg.2102 and peg.2103 and peg.2104 and peg.2105 and peg.2100 and peg.2101 and peg.2102 and peg.2103 and peg.2104 and peg.2105 and peg.2106 and peg.2107 and peg.2108 and peg.2109 and peg.2110 and peg.2111 and peg.2112 and peg.2113 and peg.2114 and peg.2115 and peg.2116 and peg.2100 and peg.2101 and peg.2102 and peg.2103 and peg.2104 and peg.2105 and peg.2106 and peg.2107 and peg.2108 and peg.2109 and peg.2110 and peg.2111 and peg.2112 and peg.2113 and peg.2114 and peg.2115 and peg.2000 and peg.1382 and peg.1806 and peg.1597 and peg.860 and peg.1064 and peg.1065 and peg.1566 and peg.1568 and peg.498 and peg.499 and peg.2100 and peg.2101 and peg.2102 and peg.2103 and peg.2104 and peg.2105 and peg.2106 and peg.2107 and peg.2108 and peg.2109 and peg.2110 and peg.2111 and peg.1671 and peg.1183 and peg.1498 and peg.491 and peg.492 and peg.493 and peg.2092 and peg.2094 and peg.1064 and peg.1641 and peg.461 and peg.2100 and peg.2086 and peg.2087 and peg.1551 and peg.1143 and peg.2578 and peg.2100 and peg.2101 and peg.2102 and peg.2103 and peg.2104 and peg.2105 and peg.2106 and peg.2107 and peg.2108 and peg.2109 and peg.2110 and peg.2111 and peg.2112 and peg.2113 and peg.2114 and peg.2086 and peg.491 and peg.492 and peg.1151 and peg.1593 and peg.1594 and peg.1593 and peg.1053 and peg.9 and peg.2092 and peg.2094 and peg.2095 and peg.2100 and peg.2101 and peg.2102 and peg.2103 and peg.2104 and peg.2105 and peg.2106 and peg.2107 and peg.2108 and peg.2109 and peg.2110 and peg.2111 and peg.2112 and peg.2113 and peg.2114 and peg.2115 and peg.2116 and peg.2117 and peg.2118 and peg.1190 and peg.333 and peg.2100 and peg.2101 and peg.2102 and peg.2103 and peg.2104 and peg.2105 and peg.2106 and peg.2107 and peg.2108 and peg.2109 and peg.2110 and peg.2100 and peg.2101 and peg.2102 and peg.2103 and peg.2104 and peg.2105 and peg.2106 and peg.2107 and peg.2108 and peg.2109 and peg.1121 and peg.498 and peg.442 and peg.2100 and peg.2101 and peg.2102 and peg.2103 and peg.2104 and peg.2105 and peg.2106 and peg.2107 and peg.2108 and peg.2109 and peg.2110 and peg.2111 and peg.2112 and peg.2113 and peg.2100 and peg.2101 and peg.2102 and peg.2103 and peg.2104 and peg.2100 and peg.2101 and peg.2102 and peg.2103 and peg.2104 and peg.2105 and peg.2106 and peg.2107 and peg.2108 and peg.2100 and peg.2101 and peg.1539 and peg.1551 and peg.1552 and peg.480 and peg.1578 and peg.491 and peg.1267 and peg.1268 and peg.1200 and peg.2100 and peg.2101 and peg.2102 and peg.2103 and peg.2104 and peg.2105 and peg.2106 and peg.2107 and peg.2108 and peg.2109 and peg.2110 and peg.2111 and peg.2112 and peg.2113 and peg.2114 and peg.2115 and peg.2116 and peg.2117 and peg.2118 and peg.2119 and peg.2100 and peg.2101 and peg.2102 and peg.2103 and peg.2104 and peg.2105 and peg.2106 and peg.2107 and peg.2108 and peg.2109 and peg.2110 and peg.2111 and peg.2112 and peg.1508 and peg.1632 and peg.15 and peg.2100 and peg.2101 and peg.2102 and peg.2103 and peg.2104 and peg.2105 and peg.2106 and peg.2107 and peg.2108 and peg.2109 and peg.2110 and peg.2111 and peg.2112 and peg.2113 and peg.2114 and peg.2115 and peg.2116 and peg.2117 and peg.2118 and peg.2119 and peg.2120 and peg.1168 and peg.569 and peg.2092 and peg.2094 and peg.2095 and peg.2096 and peg.1165 and peg.487 and peg.2092 and peg.1566 and peg.1806 and peg.1807 and peg.1808) or (peg.469 and peg.2100 and peg.2101 and peg.2102 and peg.2103 and peg.1806 and peg.1807 and peg.2100 and peg.2101 and peg.2102 and peg.2100 and peg.2101 and peg.2102 and peg.2103 and peg.2104 and peg.2105 and peg.2106 and peg.2107 and peg.2108 and peg.2109 and peg.2110 and peg.2111 and peg.2112 and peg.2113 and peg.2114 and peg.2115 and peg.2116 and peg.2117 and peg.2100 and peg.2101 and peg.2102 and peg.2103 and peg.2104 and peg.2105 and peg.2106 and peg.2107 and peg.480 and peg.482 and peg.333 and peg.335 and peg.2100 and peg.2101 and peg.2102 and peg.2103 and peg.2104 and peg.2105 and peg.2100 and peg.2101 and peg.2102 and peg.2103 and peg.2104 and peg.2105 and peg.2106 and peg.2107 and peg.2108 and peg.2109 and peg.2110 and peg.2111 and peg.2112 and peg.2113 and peg.2114 and peg.2115 and peg.2116 and peg.2100 and peg.2101 and peg.2102 and peg.2103 and peg.2104 and peg.2105 and peg.2106 and peg.2107 and peg.2108 and peg.2109 and peg.2110 and peg.2111 and peg.2112 and peg.2113 and peg.2114 and peg.2115 and peg.2000 and peg.1382 and peg.1806 and peg.1597 and peg.860 and peg.1064 and peg.1065 and peg.1566 and peg.1568 and peg.498 and peg.499 and peg.2100 and peg.2101 and peg.2102 and peg.2103 and peg.2104 and peg.2105 and peg.2106 and peg.2107 and peg.2108 and peg.2109 and peg.2110 and peg.2111 and peg.1671 and peg.1183 and peg.1498 and peg.491 and peg.492 and peg.493 and peg.2092 and peg.2094 and peg.1064 and peg.1641 and peg.461 and peg.2100 and peg.2086 and peg.2087 and peg.1551 and peg.1143 and peg.2578 and peg.2100 and peg.2101 and peg.2102 and peg.2103 and peg.2104 and peg.2105 and peg.2106 and peg.2107 and peg.2108 and peg.2109 and peg.2110 and peg.2111 and peg.2112 and peg.2113 and peg.2114 and peg.2086 and peg.491 and peg.492 and peg.1151 and peg.1593 and peg.1594 and peg.1593 and peg.1053 and peg.9 and peg.2092 and peg.2094 and peg.2095 and peg.2100 and peg.2101 and peg.2102 and peg.2103 and peg.2104 and peg.2105 and peg.2106 and peg.2107 and peg.2108 and peg.2109 and peg.2110 and peg.2111 and peg.2112 and peg.2113 and peg.2114 and peg.2115 and peg.2116 and peg.2117 and peg.2118 and peg.1190 and peg.333 and peg.2100 and peg.2101 and peg.2102 and peg.2103 and peg.2104 and peg.2105 and peg.2106 and peg.2107 and peg.2108 and peg.2109 and peg.2110 and peg.2100 and peg.2101 and peg.2102 and peg.2103 and peg.2104 and peg.2105 and peg.2106 and peg.2107 and peg.2108 and peg.2109 and peg.1121 and peg.498 and peg.442 and peg.2100 and peg.2101 and peg.2102 and peg.2103 and peg.2104 and peg.2105 and peg.2106 and peg.2107 and peg.2108 and peg.2109 and peg.2110 and peg.2111 and peg.2112 and peg.2113 and peg.2100 and peg.2101 and peg.2102 and peg.2103 and peg.2104 and peg.2100 and peg.2101 and peg.2102 and peg.2103 and peg.2104 and peg.2105 and peg.2106 and peg.2107 and peg.2108 and peg.2100 and peg.2101 and peg.1539 and peg.1551 and peg.1552 and peg.480 and peg.1578 and peg.491 and peg.2100 and peg.2101 and peg.2102 and peg.2103 and peg.2104 and peg.2105 and peg.2106 and peg.1200 and peg.2100 and peg.2101 and peg.2102 and peg.2103 and peg.2104 and peg.2105 and peg.2106 and peg.2107 and peg.2108 and peg.2109 and peg.2110 and peg.2111 and peg.2112 and peg.2113 and peg.2114 and peg.2115 and peg.2116 and peg.2117 and peg.2118 and peg.2119 and peg.2100 and peg.2101 and peg.2102 and peg.2103 and peg.2104 and peg.2105 and peg.2106 and peg.2107 and peg.2108 and peg.2109 and peg.2110 and peg.2111 and peg.2112 and peg.1508 and peg.1632 and peg.15 and peg.2100 and peg.2101 and peg.2102 and peg.2103 and peg.2104 and peg.2105 and peg.2106 and peg.2107 and peg.2108 and peg.2109 and peg.2110 and peg.2111 and peg.2112 and peg.2113 and peg.2114 and peg.2115 and peg.2116 and peg.2117 and peg.2118 and peg.2119 and peg.2120 and peg.1168 and peg.569 and peg.2092 and peg.2094 and peg.2095 and peg.2096 and peg.1165 and peg.487 and peg.2092 and peg.1566 and peg.1806 and peg.1807 and peg.1808) or (peg.469 and peg.2100 and peg.2101 and peg.2102 and peg.2103 and peg.1806 and peg.1807 and peg.2100 and peg.2101 and peg.2102 and peg.2100 and peg.2101 and peg.2102 and peg.2103 and peg.2104 and peg.2105 and peg.2106 and peg.2107 and peg.2108 and peg.2109 and peg.2110 and peg.2111 and peg.2112 and peg.2113 and peg.2114 and peg.2115 and peg.2116 and peg.2117 and peg.2100 and peg.2101 and peg.2102 and peg.2103 and peg.2104 and peg.2105 and peg.2106 and peg.2107 and peg.480 and peg.482 and peg.333 and peg.335 and peg.2100 and peg.2101 and peg.2102 and peg.2103 and peg.2104 and peg.2105 and peg.2100 and peg.2101 and peg.2102 and peg.2103 and peg.2104 and peg.2105 and peg.2106 and peg.2107 and peg.2108 and peg.2109 and peg.2110 and peg.2111 and peg.2112 and peg.2113 and peg.2114 and peg.2115 and peg.2116 and peg.2100 and peg.2101 and peg.2102 and peg.2103 and peg.2104 and peg.2105 and peg.2106 and peg.2107 and peg.2108 and peg.2109 and peg.2110 and peg.2111 and peg.2112 and peg.2113 and peg.2114 and peg.2115 and peg.2000 and peg.1382 and peg.1806 and peg.1597 and peg.860 and peg.1064 and peg.1065 and peg.1566 and peg.1568 and peg.498 and peg.499 and peg.2100 and peg.2101 and peg.2102 and peg.2103 and peg.2104 and peg.2105 and peg.2106 and peg.2107 and peg.2108 and peg.2109 and peg.2110 and peg.2111 and peg.1671 and peg.1183 and peg.1498 and peg.491 and peg.492 and peg.493 and peg.2092 and peg.2094 and peg.1064 and peg.1641 and peg.461 and peg.2100 and peg.2086 and peg.2087 and peg.1551 and peg.1143 and peg.2578 and peg.2100 and peg.2101 and peg.2102 and peg.2103 and peg.2104 and peg.2105 and peg.2106 and peg.2107 and peg.2108 and peg.2109 and peg.2110 and peg.2111 and peg.2112 and peg.2113 and peg.2114 and peg.2086 and peg.491 and peg.492 and peg.1151 and peg.1593 and peg.1594 and peg.1593 and peg.1053 and peg.9 and peg.2092 and peg.2094 and peg.2095 and peg.2100 and peg.2101 and peg.2102 and peg.2103 and peg.2104 and peg.2105 and peg.2106 and peg.2107 and peg.2108 and peg.2109 and peg.2110 and peg.2111 and peg.2112 and peg.2113 and peg.2114 and peg.2115 and peg.2116 and peg.2117 and peg.2118 and peg.1190 and peg.333 and peg.2100 and peg.2101 and peg.2102 and peg.2103 and peg.2104 and peg.2105 and peg.2106 and peg.2107 and peg.2108 and peg.2109 and peg.2110 and peg.2100 and peg.2101 and peg.2102 and peg.2103 and peg.2104 and peg.2105 and peg.2106 and peg.2107 and peg.2108 and peg.2109 and peg.1121 and peg.498 and peg.442 and peg.2100 and peg.2101 and peg.2102 and peg.2103 and peg.2104 and peg.2105 and peg.2106 and peg.2107 and peg.2108 and peg.2109 and peg.2110 and peg.2111 and peg.2112 and peg.2113 and peg.2100 and peg.2101 and peg.2102 and peg.2103 and peg.2104 and peg.2100 and peg.2101 and peg.2102 and peg.2103 and peg.2104 and peg.2105 and peg.2106 and peg.2107 and peg.2108 and peg.2100 and peg.2101 and peg.1539 and peg.1551 and peg.1552 and peg.480 and peg.1578 and peg.491 and peg.1267 and peg.1268 and peg.1200 and peg.2100 and peg.2101 and peg.2102 and peg.2103 and peg.2104 and peg.2105 and peg.2106 and peg.2107 and peg.2108 and peg.2109 and peg.2110 and peg.2111 and peg.2112 and peg.2113 and peg.2114 and peg.2115 and peg.2116 and peg.2117 and peg.2118 and peg.2119 and peg.2100 and peg.2101 and peg.2102 and peg.2103 and peg.2104 and peg.2105 and peg.2106 and peg.2107 and peg.2108 and peg.2109 and peg.2110 and peg.2111 and peg.2112 and peg.1508 and peg.1632 and peg.15 and peg.2100 and peg.2101 and peg.2102 and peg.2103 and peg.2104 and peg.2105 and peg.2106 and peg.2107 and peg.2108 and peg.2109 and peg.2110 and peg.2111 and peg.2112 and peg.2113 and peg.2114 and peg.2115 and peg.2116 and peg.2117 and peg.2118 and peg.2119 and peg.2120 and peg.1168 and peg.569 and peg.2092 and peg.2094 and peg.2095 and peg.2096 and peg.1165 and peg.1267 and peg.2092 and peg.1566 and peg.1806 and peg.1807 and peg.1808) or (peg.469 and peg.2100 and peg.2101 and peg.2102 and peg.2103 and peg.1806 and peg.1807 and peg.2100 and peg.2101 and peg.2102 and peg.2100 and peg.2101 and peg.2102 and peg.2103 and peg.2104 and peg.2105 and peg.2106 and peg.2107 and peg.2108 and peg.2109 and peg.2110 and peg.2111 and peg.2112 and peg.2113 and peg.2114 and peg.2115 and peg.2116 and peg.2117 and peg.2100 and peg.2101 and peg.2102 and peg.2103 and peg.2104 and peg.2105 and peg.2106 and peg.2107 and peg.480 and peg.482 and peg.333 and peg.335 and peg.2100 and peg.2101 and peg.2102 and peg.2103 and peg.2104 and peg.2105 and peg.2100 and peg.2101 and peg.2102 and peg.2103 and peg.2104 and peg.2105 and peg.2106 and peg.2107 and peg.2108 and peg.2109 and peg.2110 and peg.2111 and peg.2112 and peg.2113 and peg.2114 and peg.2115 and peg.2116 and peg.2100 and peg.2101 and peg.2102 and peg.2103 and peg.2104 and peg.2105 and peg.2106 and peg.2107 and peg.2108 and peg.2109 and peg.2110 and peg.2111 and peg.2112 and peg.2113 and peg.2114 and peg.2115 and peg.2000 and peg.1382 and peg.1806 and peg.1597 and peg.860 and peg.1064 and peg.1065 and peg.1566 and peg.1568 and peg.498 and peg.499 and peg.2100 and peg.2101 and peg.2102 and peg.2103 and peg.2104 and peg.2105 and peg.2106 and peg.2107 and peg.2108 and peg.2109 and peg.2110 and peg.2111 and peg.1671 and peg.1183 and peg.1498 and peg.491 and peg.492 and peg.493 and peg.2092 and peg.2094 and peg.1064 and peg.1641 and peg.461 and peg.2100 and peg.2086 and peg.2087 and peg.1551 and peg.1143 and peg.2578 and peg.2100 and peg.2101 and peg.2102 and peg.2103 and peg.2104 and peg.2105 and peg.2106 and peg.2107 and peg.2108 and peg.2109 and peg.2110 and peg.2111 and peg.2112 and peg.2113 and peg.2114 and peg.2086 and peg.491 and peg.492 and peg.1151 and peg.1593 and peg.1594 and peg.1593 and peg.1053 and peg.9 and peg.2092 and peg.2094 and peg.2095 and peg.2100 and peg.2101 and peg.2102 and peg.2103 and peg.2104 and peg.2105 and peg.2106 and peg.2107 and peg.2108 and peg.2109 and peg.2110 and peg.2111 and peg.2112 and peg.2113 and peg.2114 and peg.2115 and peg.2116 and peg.2117 and peg.2118 and peg.1190 and peg.333 and peg.2100 and peg.2101 and peg.2102 and peg.2103 and peg.2104 and peg.2105 and peg.2106 and peg.2107 and peg.2108 and peg.2109 and peg.2110 and peg.2100 and peg.2101 and peg.2102 and peg.2103 and peg.2104 and peg.2105 and peg.2106 and peg.2107 and peg.2108 and peg.2109 and peg.1121 and peg.498 and peg.442 and peg.2100 and peg.2101 and peg.2102 and peg.2103 and peg.2104 and peg.2105 and peg.2106 and peg.2107 and peg.2108 and peg.2109 and peg.2110 and peg.2111 and peg.2112 and peg.2113 and peg.2100 and peg.2101 and peg.2102 and peg.2103 and peg.2104 and peg.2100 and peg.2101 and peg.2102 and peg.2103 and peg.2104 and peg.2105 and peg.2106 and peg.2107 and peg.2108 and peg.2100 and peg.2101 and peg.1539 and peg.1551 and peg.1552 and peg.480 and peg.1578 and peg.491 and peg.2100 and peg.2101 and peg.2102 and peg.2103 and peg.2104 and peg.2105 and peg.2106 and peg.1200 and peg.2100 and peg.2101 and peg.2102 and peg.2103 and peg.2104 and peg.2105 and peg.2106 and peg.2107 and peg.2108 and peg.2109 and peg.2110 and peg.2111 and peg.2112 and peg.2113 and peg.2114 and peg.2115 and peg.2116 and peg.2117 and peg.2118 and peg.2119 and peg.2100 and peg.2101 and peg.2102 and peg.2103 and peg.2104 and peg.2105 and peg.2106 and peg.2107 and peg.2108 and peg.2109 and peg.2110 and peg.2111 and peg.2112 and peg.1508 and peg.1632 and peg.15 and peg.2100 and peg.2101 and peg.2102 and peg.2103 and peg.2104 and peg.2105 and peg.2106 and peg.2107 and peg.2108 and peg.2109 and peg.2110 and peg.2111 and peg.2112 and peg.2113 and peg.2114 and peg.2115 and peg.2116 and peg.2117 and peg.2118 and peg.2119 and peg.2120 and peg.1168 and peg.569 and peg.2092 and peg.2094 and peg.2095 and peg.2096 and peg.1165 and peg.1267 and peg.2092 and peg.1566 and peg.1806 and peg.1807 and peg.1808) or (peg.469 and peg.2100 and peg.2101 and peg.2102 and peg.2103 and peg.1806 and peg.1807 and peg.2100 and peg.2101 and peg.2102 and peg.2100 and peg.2101 and peg.2102 and peg.2103 and peg.2104 and peg.2105 and peg.2106 and peg.2107 and peg.2108 and peg.2109 and peg.2110 and peg.2111 and peg.2112 and peg.2113 and peg.2114 and peg.2115 and peg.2116 and peg.2117 and peg.2100 and peg.2101 and peg.2102 and peg.2103 and peg.2104 and peg.2105 and peg.2106 and peg.2107 and peg.480 and peg.482 and peg.333 and peg.335 and peg.2100 and peg.2101 and peg.2102 and peg.2103 and peg.2104 and peg.2105 and peg.2100 and peg.2101 and peg.2102 and peg.2103 and peg.2104 and peg.2105 and peg.2106 and peg.2107 and peg.2108 and peg.2109 and peg.2110 and peg.2111 and peg.2112 and peg.2113 and peg.2114 and peg.2115 and peg.2116 and peg.2100 and peg.2101 and peg.2102 and peg.2103 and peg.2104 and peg.2105 and peg.2106 and peg.2107 and peg.2108 and peg.2109 and peg.2110 and peg.2111 and peg.2112 and peg.2113 and peg.2114 and peg.2115 and peg.2000 and peg.1382 and peg.1806 and peg.1597 and peg.860 and peg.1064 and peg.1065 and peg.1566 and peg.1568 and peg.498 and peg.499 and peg.2100 and peg.2101 and peg.2102 and peg.2103 and peg.2104 and peg.2105 and peg.2106 and peg.2107 and peg.2108 and peg.2109 and peg.2110 and peg.2111 and peg.1671 and peg.1183 and peg.1498 and peg.491 and peg.492 and peg.493 and peg.2092 and peg.2094 and peg.1064 and peg.1641 and peg.461 and peg.2100 and peg.2086 and peg.2087 and peg.1551 and peg.1143 and peg.2578 and peg.2100 and peg.2101 and peg.2102 and peg.2103 and peg.2104 and peg.2105 and peg.2106 and peg.2107 and peg.2108 and peg.2109 and peg.2110 and peg.2111 and peg.2112 and peg.2113 and peg.2114 and peg.2086 and peg.491 and peg.492 and peg.1151 and peg.1593 and peg.1594 and peg.1593 and peg.1053 and peg.9 and peg.2092 and peg.2094 and peg.2095 and peg.2100 and peg.2101 and peg.2102 and peg.2103 and peg.2104 and peg.2105 and peg.2106 and peg.2107 and peg.2108 and peg.2109 and peg.2110 and peg.2111 and peg.2112 and peg.2113 and peg.2114 and peg.2115 and peg.2116 and peg.2117 and peg.2118 and peg.1190 and peg.333 and peg.2100 and peg.2101 and peg.2102 and peg.2103 and peg.2104 and peg.2105 and peg.2106 and peg.2107 and peg.2108 and peg.2109 and peg.2110 and peg.2100 and peg.2101 and peg.2102 and peg.2103 and peg.2104 and peg.2105 and peg.2106 and peg.2107 and peg.2108 and peg.2109 and peg.1121 and peg.498 and peg.442 and peg.2100 and peg.2101 and peg.2102 and peg.2103 and peg.2104 and peg.2105 and peg.2106 and peg.2107 and peg.2108 and peg.2109 and peg.2110 and peg.2111 and peg.2112 and peg.2113 and peg.2100 and peg.2101 and peg.2102 and peg.2103 and peg.2104 and peg.2100 and peg.2101 and peg.2102 and peg.2103 and peg.2104 and peg.2105 and peg.2106 and peg.2107 and peg.2108 and peg.2100 and peg.2101 and peg.1539 and peg.1551 and peg.1552 and peg.480 and peg.1578 and peg.491 and peg.1267 and peg.1268 and peg.1200 and peg.2100 and peg.2101 and peg.2102 and peg.2103 and peg.2104 and peg.2105 and peg.2106 and peg.2107 and peg.2108 and peg.2109 and peg.2110 and peg.2111 and peg.2112 and peg.2113 and peg.2114 and peg.2115 and peg.2116 and peg.2117 and peg.2118 and peg.2119 and peg.2100 and peg.2101 and peg.2102 and peg.2103 and peg.2104 and peg.2105 and peg.2106 and peg.2107 and peg.2108 and peg.2109 and peg.2110 and peg.2111 and peg.2112 and peg.1508 and peg.1632 and peg.15 and peg.2100 and peg.2101 and peg.2102 and peg.2103 and peg.2104 and peg.2105 and peg.2106 and peg.2107 and peg.2108 and peg.2109 and peg.2110 and peg.2111 and peg.2112 and peg.2113 and peg.2114 and peg.2115 and peg.2116 and peg.2117 and peg.2118 and peg.2119 and peg.2120 and peg.1168 and peg.569 and peg.2092 and peg.2094 and peg.2095 and peg.2096 and peg.1165 and peg.1475 and peg.2092 and peg.1566 and peg.1806 and peg.1807 and peg.1808) or (peg.469 and peg.2100 and peg.2101 and peg.2102 and peg.2103 and peg.1806 and peg.1807 and peg.2100 and peg.2101 and peg.2102 and peg.2100 and peg.2101 and peg.2102 and peg.2103 and peg.2104 and peg.2105 and peg.2106 and peg.2107 and peg.2108 and peg.2109 and peg.2110 and peg.2111 and peg.2112 and peg.2113 and peg.2114 and peg.2115 and peg.2116 and peg.2117 and peg.2100 and peg.2101 and peg.2102 and peg.2103 and peg.2104 and peg.2105 and peg.2106 and peg.2107 and peg.480 and peg.482 and peg.333 and peg.335 and peg.2100 and peg.2101 and peg.2102 and peg.2103 and peg.2104 and peg.2105 and peg.2100 and peg.2101 and peg.2102 and peg.2103 and peg.2104 and peg.2105 and peg.2106 and peg.2107 and peg.2108 and peg.2109 and peg.2110 and peg.2111 and peg.2112 and peg.2113 and peg.2114 and peg.2115 and peg.2116 and peg.2100 and peg.2101 and peg.2102 and peg.2103 and peg.2104 and peg.2105 and peg.2106 and peg.2107 and peg.2108 and peg.2109 and peg.2110 and peg.2111 and peg.2112 and peg.2113 and peg.2114 and peg.2115 and peg.2000 and peg.1382 and peg.1806 and peg.1597 and peg.860 and peg.1064 and peg.1065 and peg.1566 and peg.1568 and peg.498 and peg.499 and peg.2100 and peg.2101 and peg.2102 and peg.2103 and peg.2104 and peg.2105 and peg.2106 and peg.2107 and peg.2108 and peg.2109 and peg.2110 and peg.2111 and peg.1671 and peg.1183 and peg.1498 and peg.491 and peg.492 and peg.493 and peg.2092 and peg.2094 and peg.1064 and peg.1641 and peg.461 and peg.2100 and peg.2086 and peg.2087 and peg.1551 and peg.1143 and peg.2578 and peg.2100 and peg.2101 and peg.2102 and peg.2103 and peg.2104 and peg.2105 and peg.2106 and peg.2107 and peg.2108 and peg.2109 and peg.2110 and peg.2111 and peg.2112 and peg.2113 and peg.2114 and peg.2086 and peg.491 and peg.492 and peg.1151 and peg.1593 and peg.1594 and peg.1593 and peg.1053 and peg.9 and peg.2092 and peg.2094 and peg.2095 and peg.2100 and peg.2101 and peg.2102 and peg.2103 and peg.2104 and peg.2105 and peg.2106 and peg.2107 and peg.2108 and peg.2109 and peg.2110 and peg.2111 and peg.2112 and peg.2113 and peg.2114 and peg.2115 and peg.2116 and peg.2117 and peg.2118 and peg.1190 and peg.333 and peg.2100 and peg.2101 and peg.2102 and peg.2103 and peg.2104 and peg.2105 and peg.2106 and peg.2107 and peg.2108 and peg.2109 and peg.2110 and peg.2100 and peg.2101 and peg.2102 and peg.2103 and peg.2104 and peg.2105 and peg.2106 and peg.2107 and peg.2108 and peg.2109 and peg.1121 and peg.498 and peg.442 and peg.2100 and peg.2101 and peg.2102 and peg.2103 and peg.2104 and peg.2105 and peg.2106 and peg.2107 and peg.2108 and peg.2109 and peg.2110 and peg.2111 and peg.2112 and peg.2113 and peg.2100 and peg.2101 and peg.2102 and peg.2103 and peg.2104 and peg.2100 and peg.2101 and peg.2102 and peg.2103 and peg.2104 and peg.2105 and peg.2106 and peg.2107 and peg.2108 and peg.2100 and peg.2101 and peg.1539 and peg.1551 and peg.1552 and peg.480 and peg.1578 and peg.491 and peg.2100 and peg.2101 and peg.2102 and peg.2103 and peg.2104 and peg.2105 and peg.2106 and peg.1200 and peg.2100 and peg.2101 and peg.2102 and peg.2103 and peg.2104 and peg.2105 and peg.2106 and peg.2107 and peg.2108 and peg.2109 and peg.2110 and peg.2111 and peg.2112 and peg.2113 and peg.2114 and peg.2115 and peg.2116 and peg.2117 and peg.2118 and peg.2119 and peg.2100 and peg.2101 and peg.2102 and peg.2103 and peg.2104 and peg.2105 and peg.2106 and peg.2107 and peg.2108 and peg.2109 and peg.2110 and peg.2111 and peg.2112 and peg.1508 and peg.1632 and peg.15 and peg.2100 and peg.2101 and peg.2102 and peg.2103 and peg.2104 and peg.2105 and peg.2106 and peg.2107 and peg.2108 and peg.2109 and peg.2110 and peg.2111 and peg.2112 and peg.2113 and peg.2114 and peg.2115 and peg.2116 and peg.2117 and peg.2118 and peg.2119 and peg.2120 and peg.1168 and peg.569 and peg.2092 and peg.2094 and peg.2095 and peg.2096 and peg.1165 and peg.1475 and peg.2092 and peg.1566 and peg.1806 and peg.1807 and peg.1808) | -
Carbon-dioxide:L-glutamine amido-ligase (ADP-forming, | H2O + 2 ATP + L-Glutamine + H2CO3 -> 2 ADP + Phosphate + L-Glutamate + H+ + Carbamoylphosphate | cytosol | 6.3.5.5 | peg.1129 and peg.1129 and peg.1130 | -
GLUt4i | L-Glutamate [extracellular] + Na+ [extracellular] <-> L-Glutamate [cytosol] + Na+ [cytosol] | several | - | peg.351 | -
glutathione hydralase (periplasmic) | H2O + GSH <-> L-Glutamate + Cys-Gly | cytosol | 2.3.2.2 | peg.174 | -
(5-Glutamyl)-peptide:amino-acid 5-glutamyltransferase | L-Glutamate + L-3-Cyanoalanine <-> H2O + gamma-Glutamyl-beta-cyanoalanine | cytosol | 2.3.2.2 | peg.174 | -
GLUt2 | L-Glutamate [extracellular] + H+ [extracellular] <-> L-Glutamate [cytosol] + H+ [cytosol] | several | - | peg.2253 | -
(5-Glutamyl)-peptide:amino-acid 5-glutamyltransferase | L-Glutamate + H+ + L-3-Cyanoalanine -> H2O + CO2 + gamma-Glutamyl-3-aminopropiononitrile | cytosol | 2.3.2.2 | peg.174 | -
N-Succinyl-L-2,6-diaminoheptanedioate:2-ocoglytarate | 2-Oxoglutarate + N-Succinyl-L-2,6-diaminopimelate <-> L-Glutamate + N-Succinyl-L-2-amino-6-oxopimelate | cytosol | 2.6.1.17 | peg.2426 | -
4-Hydroxy-L-glutamate:2-oxoglutarate aminotransferase | 2-Oxoglutarate + 4-Hydroxy-L-glutamate <-> L-Glutamate + 4-Hydroxy-2-oxoglutarate | cytosol | 2.6.1.23 | peg.1844 | -
10-Formyltetrahydrofolate:L-glutamate ligase (ADP-forming) | ATP + L-Glutamate + 10-Formyltetrahydrofolate -> ADP + Phosphate + H+ + 10-Formyl-THF-L-glutamate | cytosol | 6.3.2.12 | peg.1577 | -
Carbamoyl-phosphate:L-aspartate carbamoyltransferase | L-Aspartate + Carbamoylphosphate -> Phosphate + 2 H+ + N-Carbamoyl-L-aspartate | cytosol | 2.1.3.2 | peg.1127 | -
(S)-Dihydroorotate amidohydrolase | H2O + S-Dihydroorotate <-> H+ + N-Carbamoyl-L-aspartate | cytosol | 3.5.2.3 | peg.1128 | -
Dipeptide transport via ABC system (ala-leu) | H2O [cytosol] + ATP [cytosol] + Ala-Leu [extracellular] -> ADP [cytosol] + Phosphate [cytosol] + H+ [cytosol] + Ala-Leu [cytosol] | several | 3.6.3.23, 3.A.1.5.- | peg.172 | -
6-Amino-2-oxohexanoate cyclation | 2-Oxo-6-aminocaproate -> H2O + H+ + delta1-Piperideine-2-carboxylate | cytosol | - | UNIVERSAL | -
Deoxyribose transport via ABC system | H2O [cytosol] + ATP [cytosol] + Thyminose [extracellular] -> ADP [cytosol] + Phosphate [cytosol] + H+ [cytosol] + Thyminose [cytosol] | several | 3.6.3.17 | peg.237 | -
magnesium transport in/out via permease (no H+) | Mg [extracellular] -> Mg [cytosol] | several | 1.A.35.-.- | UNIVERSAL | -
2,3-Dihydroxy-3-methylbutanoate:NADP+ oxidoreductase (isomerizing) | NADPH + H+ + ALCTT <-> NADP + 2,3-Dihydroxy-isovalerate | cytosol | 1.1.1.86 | peg.1937 | -
GTP:cytidine 5'-phosphotransferase | GTP + Cytidine <-> GDP + CMP | cytosol | 2.7.1.48 | peg.1532 | -
L-methionine R-oxide transport via ABC system | H2O [cytosol] + ATP [cytosol] + L-methionine R-oxide [extracellular] -> ADP [cytosol] + Phosphate [cytosol] + H+ [cytosol] + L-methionine R-oxide [cytosol] | several | - | (peg.413 and peg.414 and peg.415 and peg.413 and peg.772 and peg.773) or (peg.772 and peg.773 and peg.774 and peg.413 and peg.772 and peg.773) or (peg.413 and peg.414 and peg.415 and peg.2324 and peg.772 and peg.773) or (peg.772 and peg.773 and peg.774 and peg.2324 and peg.772 and peg.773) or (peg.413 and peg.414 and peg.415 and peg.772 and peg.772 and peg.773) or (peg.772 and peg.773 and peg.774 and peg.772 and peg.772 and peg.773) or (peg.413 and peg.414 and peg.415 and peg.413 and peg.413 and peg.414) or (peg.772 and peg.773 and peg.774 and peg.413 and peg.413 and peg.414) or (peg.413 and peg.414 and peg.415 and peg.2324 and peg.413 and peg.414) or (peg.772 and peg.773 and peg.774 and peg.2324 and peg.413 and peg.414) or (peg.413 and peg.414 and peg.415 and peg.772 and peg.413 and peg.414) or (peg.772 and peg.773 and peg.774 and peg.772 and peg.413 and peg.414) | -
isopentadecanoyl-lipoteichoic acid synthesis (n=24), linked, glucose substituted | 24 UDP-glucose + Isopentadecanoyllipoteichoic acid (n=24), linked, unsubstituted <-> 24 UDP + Isopentadecanoyllipoteichoic acid (n=24), linked, glucose substituted | cytosol | 2.4.1.52 | (peg.963) or (peg.518) | -
iron (III) dicitrate transport via ABC system | H2O [cytosol] + ATP [cytosol] + 2 Citrate [extracellular] + fe3 [extracellular] -> ADP [cytosol] + Phosphate [cytosol] + H+ [cytosol] + 2 Citrate [cytosol] + fe3 [cytosol] | several | - | peg.572 | -
Fe(II):oxygen oxidoreductase | O2 + 4 H+ + 4 Fe2+ <-> 2 H2O + 4 fe3 | cytosol | 1.16.3.1 | peg.2019 | -
aldehyde dehydrogenase (glyoxylate, NAD) | H2O + NAD + Glyoxalate <-> NADH + 2 H+ + Oxalate | cytosol | - | (peg.1828) or (peg.2002) | -
isoheptadecanoyl-UDP-glucosyltransferase (monoglucosyl) | UDP-glucose + 1,2-Diisoheptadecanoyl-sn-glycerol <-> UDP + Monoglucosyl-1,2 diisoheptadecanoylglycerol | cytosol | - | peg.880 | -
isoheptadecanoyl-UDP-glucosyltransferase (diglucosyl) | UDP-glucose + Monoglucosyl-1,2 diisoheptadecanoylglycerol <-> UDP + Diglucosyl-1,2 diisoheptadecanoylglycerol | cytosol | - | peg.880 | -
isoheptadecanoyl-lipoteichoic acid synthesis (n=24), linked, unsubstituted | 24 CDPglycerol + Diglucosyl-1,2 diisoheptadecanoylglycerol <-> 24 CMP + Isoheptadecanoyllipoteichoic acid (n=24), linked, unsubstituted | cytosol | 2.7.8.12 | INITIAL GAP FILLING | -
isoheptadecanoyl-lipoteichoic acid synthesis (n=24), linked, N-acetylglucosamine substituted | 24 UDP-N-acetylglucosamine + Isoheptadecanoyllipoteichoic acid (n=24), linked, unsubstituted <-> 24 UDP + Isoheptadecanoyllipoteichoic acid (n=24), linked, N-acetyl-D-glucosamine | cytosol | 2.7.8.- | peg.707 | -
isoheptadecanoyl-lipoteichoic acid synthesis (n=24), unlinked, D-alanine substituted | 24 ATP + 24 D-Alanine + Isoheptadecanoyllipoteichoic acid (n=24), linked, unsubstituted -> 24 PPi + 24 AMP + Isoheptadecanoyllipoteichoic acid (n=24), linked, D-alanine substituted | cytosol | - | peg.799 | -
isoheptadecanoyl-lipoteichoic acid synthesis (n=24), linked, glucose substituted | 24 UDP-glucose + Isoheptadecanoyllipoteichoic acid (n=24), linked, unsubstituted <-> 24 UDP + Isoheptadecanoyllipoteichoic acid (n=24), linked, glucose substituted | cytosol | 2.4.1.52 | (peg.963) or (peg.518) | -
Hypoxanthine ion-coupled transport | H+ [extracellular] + HYXN [extracellular] <-> H+ [cytosol] + HYXN [cytosol] | several | - | peg.2122 | -
ATP:lipoate adenylyltransferase | ATP + H+ + Lipoate <-> PPi + Lipoyl-AMP | cytosol | 2.7.7.63 | (peg.296) or (peg.1457) or (peg.543) or (peg.954) | -
rxn03906 | NADH + O2 + 2 H+ + 1-Hydroxy-2-naphthoate -> H2O + NAD + CO2 + 1,2-Naphthalenediol | cytosol | 1.14.13.1 | peg.2175 | -
2',3'-Cyclic GMP 3'-nucleotidohydrolase | H2O + 2',3'-Cyclic GMP -> Gp | cytosol | 3.1.4.16 | (peg.951) or (peg.111) | -
2-(beta-D-Glucosyl)-sn-glycerol ABC transport | H2O [cytosol] + ATP [cytosol] + 2-(beta-D-Glucosyl)-sn-glycerol [extracellular] -> ADP [cytosol] + Phosphate [cytosol] + H+ [cytosol] + 2-(beta-D-Glucosyl)-sn-glycerol [cytosol] | several | - | peg.178 | -
NCAIR synthetase and NCAIR mutase | ATP + H2CO3 + AIR -> ADP + Phosphate + H+ + 5'-Phosphoribosyl-4-carboxy-5-aminoimidazole | cytosol | - | peg.991 and peg.991 and peg.992 | -
ATP synthase (four protons for one ATP) | ADP [cytosol] + Phosphate [cytosol] + 4 H+ [extracellular] <-> H2O [cytosol] + ATP [cytosol] + 3 H+ [cytosol] | several | 3.6.3.14 | peg.1982 and peg.1983 and peg.1984 and peg.1985 and peg.1986 and peg.1987 and peg.1988 and peg.1982 and peg.1983 and peg.1984 and peg.1982 and peg.1983 and peg.1984 and peg.1985 and peg.1986 and peg.1987 and peg.1982 and peg.1983 and peg.1984 and peg.1985 and peg.1986 and peg.1982 and peg.1983 and peg.1984 and peg.1985 and peg.1982 and peg.1983 and peg.1984 and peg.1985 and peg.1986 and peg.1987 and peg.1988 and peg.1989 and peg.1990 and peg.1982 and peg.1983 and peg.1984 and peg.1985 and peg.1986 and peg.1987 and peg.1988 and peg.1989 and peg.1982 and peg.1983 and peg.1982 | -
ATP:Sedoheptulose 7-phosphate 1-phosphotransferase | ATP + Sedoheptulose7-phosphate <-> ADP + Sedoheptulose 1,7-bisphosphate | cytosol | 2.7.1.11 | peg.2651 | -
Ribonucleotide reductase: GTP | GTP + trdrd -> H2O + dGTP + trdox | cytosol | 1.17.4.2 | peg.2482 | -
isopentadecanoyl-UDP-glucosyltransferase (monoglucosyl) | UDP-glucose + 1,2-Diisopentadecanoyl-sn-glycerol <-> UDP + Monoglucosyl-1,2 diisopentadecanoylglycerol | cytosol | - | peg.880 | -
isopentadecanoyl-UDP-glucosyltransferase (diglucosyl) | UDP-glucose + Monoglucosyl-1,2 diisopentadecanoylglycerol <-> UDP + Diglucosyl-1,2 diisopentadecanoylglycerol | cytosol | - | peg.880 | -
Vitamin ABC transport | H2O [cytosol] + ATP [cytosol] + Vitamin B12 [extracellular] -> ADP [cytosol] + Phosphate [cytosol] + H+ [cytosol] + Vitamin B12 [cytosol] | several | - | peg.571 | -
salicylate,NADH:oxygen oxidoreductase | NADH + O2 + 2 H+ + 4-Hydroxymethylsalicylate -> H2O + NAD + CO2 + 4-Hydroxymethylcatechol | cytosol | 1.14.13.1 | peg.2175 | -
Imidazole acetaldehyde:NAD+ oxidoreductase | H2O + NAD + Imidazole acetaldehyde <-> NADH + 2 H+ + 4-Imidazoleacetate | cytosol | 1.2.1.3 | (peg.1828) or (peg.2002) | -
SERt2 | L-Serine [extracellular] + H+ [extracellular] <-> L-Serine [cytosol] + H+ [cytosol] | several | 2.A.42.-.- | (peg.1610) or (peg.2308) | -
isohexadecanoyl-UDP-glucosyltransferase (monoglucosyl) | UDP-glucose + 1,2-Diisohexadecanoyl-sn-glycerol <-> UDP + Monoglucosyl-1,2 diisohexadecanoylglycerol | cytosol | - | peg.880 | -
isohexadecanoyl-UDP-glucosyltransferase (diglucosyl) | UDP-glucose + Monoglucosyl-1,2 diisohexadecanoylglycerol <-> UDP + Diglucosyl-1,2 diisohexadecanoylglycerol | cytosol | - | peg.880 | -
FMNH2:NADP+ oxidoreductase | NADP + flavin_mononucleotide reduced_C17H22N4O9P <-> NADPH + FMN + H+ | cytosol | 1.5.1.29 | peg.308 | -
FMNH2:NAD+ oxidoreductase | NAD + flavin_mononucleotide reduced_C17H22N4O9P <-> NADH + FMN + H+ | cytosol | 1.5.1.29 | peg.308 | -
Fe(III)dicitrate-ABC transport | H2O [cytosol] + ATP [cytosol] + Fe(III)dicitrate [extracellular] -> ADP [cytosol] + Phosphate [cytosol] + H+ [cytosol] + Fe(III)dicitrate [cytosol] | several | 3.6.3.34, 7.2.2.r | peg.572 | -
Orthophosphate-ABC transport | H2O [cytosol] + ATP [cytosol] + Phosphate [extracellular] <-> ADP [cytosol] + 2 Phosphate [cytosol] + H+ [cytosol] | several | 3.6.3.27, 3.A.1.7.-, 7.3.2.1 | peg.1316 and peg.1316 and peg.1318 and peg.1316 and peg.1318 and peg.1319 | -
3-Oxooctodecanoyl-ACP:malonyl-[acyl-carrier-protein] C-acyltransferase (decarboxylating) | H+ + hexadecanoyl-acp + Malonyl-acyl-carrierprotein- -> CO2 + ACP + 3-Oxooctodecanoyl-ACP | cytosol | 2.3.1.0 | peg.847 and peg.847 and peg.848 | -
3-Hydroxyoctodecanoyl-ACP:NADP+ oxidoreductase | NADPH + H+ + 3-Oxooctodecanoyl-ACP <-> NADP + 3-Hydroxyoctodecanoyl-ACP | cytosol | 1.1.1.0 | peg.1158 | -
trans-Octodec-2-enoyl-ACP hydro-lyase | 3-Hydroxyoctodecanoyl-ACP <-> H2O + trans-Octodec-2-enoyl-ACP | cytosol | 4.2.1.0 | peg.1979 | -
trans-Octodec-2-enoyl-ACP:NAD+ oxidoreductase (A-specific) | NADH + H+ + trans-Octodec-2-enoyl-ACP -> NAD + Octodecanoyl-ACP | cytosol | 1.3.1.0 | peg.874 | -